Pathway: Exopolysaccharide biosynthesis - Streptococcus pyogenes MGAS9429 (serotype M12)
KEGG pathway spk00543
Organism: Streptococcus pyogenes MGAS9429 (serotype M12) (Prokaryotes > Bacteria > Bacilli > Streptococcus)
Derived from the reference map by orthology, which does not show that the pathway is active here.
Class: Metabolism > Glycan biosynthesis and metabolism

## Genes
* MGAS9429_Spy0242: undecaprenyl-phosphate alpha-N-acetylglucosaminephosphotransferase [K02851; EC 2.7.8.33, 2.7.8.35]
* cysE (MGAS9429_Spy1659): serineacetyltransferase [K00640; EC 2.3.1.30]
